Lipopolysaccharide Biosynthesis / Recycling in an organism or community that the file does not name
Subsystem of iECO103_1326 (pascalaldo/bigg_models_data), a genome-scale metabolic model of an organism or community that the file does not name. It holds 59 reactions and 46 genes.
The model file names no subsystems; reactions are grouped by the subsystem or pathway that their identifiers have in BiGG, VMH, KEGG or MetaCyc, so a group may be only a fragment of its pathway.

- ATP [cytosol] + core oligosaccharide lipid A [cytosol] + H2O [cytosol] -> ADP [cytosol] + core oligosaccharide lipid A [periplasm] + H+ [cytosol] + Phosphate [cytosol]. core oligosaccharide lipid A transport via ABC system (periplasm), encoded by ECO103_0957.
- core oligosaccharide lipid A + Undecaprenyl diphosphate -> core oligosaccharide lipid A diphosphate + Undecaprenyl phosphate in the periplasm. Lipid A core kinase (periplasm), encoded by ECO103_2651.
- ATP [cytosol] + core oligosaccharide lipid A diphosphate [periplasm] + H2O [cytosol] -> ADP [cytosol] + core oligosaccharide lipid A diphosphate [extracellular space] + H+ [cytosol] + Phosphate [cytosol]. core oligosaccharide lipid A diphosphate transport via ABC system (periplasm to extracellular), encoded by ECO103_3947 and ECO103_3948 and ECO103_3946 and ECO103_5057 and ECO103_5058.
- Undecaprenyl phosphate [periplasm] -> Undecaprenyl phosphate [cytosol]. undecaprenyl phosphate transport (cytoplasm to periplasm), no gene assigned.
- Undecaprenyl phosphate + uridine 5''-diphospho-{beta}-4-deoxy-4-formamido-L-arabinose -> undecaprenyl phosphate-4-amino-4-formyl-L-arabinose + UDP in the cytosol. undecaprenyl phosphate-L-Ara4FN transferase, encoded by ECO103_2720.
- H2O + undecaprenyl phosphate-4-amino-4-formyl-L-arabinose -> Formate + undecaprenyl phosphate-4-amino-4-deoxy-L-arabinose in the cytosol. undecaprenyl phosphate-L-Ara4FN formylase, encoded by ECO103_2722.
- undecaprenyl phosphate-4-amino-4-deoxy-L-arabinose [cytosol] -> undecaprenyl phosphate-4-amino-4-deoxy-L-arabinose [periplasm]. transport (cytoplasm to periplasm), encoded by ECO103_2724 and ECO103_2725.
- core oligosaccharide lipid A + undecaprenyl phosphate-4-amino-4-deoxy-L-arabinose -> 4-Amino-4-deoxy-L-arabinose modified core oligosaccharide lipid A + Undecaprenyl phosphate in the periplasm. 4-amino-4-deoxy-L-arabinotransferase (LPS lipid A modification, periplasmic face of membrane)), encoded by ECO103_2723.
- 4-Amino-4-deoxy-L-arabinose modified core oligosaccharide lipid A [periplasm] + ATP [cytosol] + H2O [cytosol] -> 4-Amino-4-deoxy-L-arabinose modified core oligosaccharide lipid A [extracellular space] + ADP [cytosol] + H+ [cytosol] + Phosphate [cytosol]. arabinose modified core oligosaccharide lipid A transport via ABC system (periplasm to extracellular), encoded by ECO103_3947 and ECO103_3948 and ECO103_3946 and ECO103_5057 and ECO103_5058.
- ATP [cytosol] + core oligosaccharide lipid A [periplasm] + H2O [cytosol] -> ADP [cytosol] + core oligosaccharide lipid A [extracellular space] + H+ [cytosol] + Phosphate [cytosol]. core oligosaccharide lipid A transport via ABC system (periplasm to extracellular), encoded by ECO103_3947 and ECO103_3948 and ECO103_3946 and ECO103_5057 and ECO103_5058.
- core oligosaccharide lipid A + H+ + Hexadecanoate (n-C16:0) -> H2O + hepta-acylated core oligosaccharide lipid A (E. coli) in the extracellular space. core oligosaccharide lipid A:hexadecanoate transferase (n-C16:0) (extracellular membrane), encoded by ECO103_0630.
- ATP [cytosol] + (enterobacterial common antigen)x4 core oligosaccharide lipid A [periplasm] + H2O [cytosol] -> ADP [cytosol] + (enterobacterial common antigen)x4 core oligosaccharide lipid A [extracellular space] + H+ [cytosol] + Phosphate [cytosol]. enterobacterial common antigen (x4) core oligosaccharide lipid A transport via ABC system (periplasm to extracellular), encoded by ECO103_3947 and ECO103_3948 and ECO103_3946 and ECO103_5057 and ECO103_5058.
- Undecaprenyl-diphospho N-acetylglucosamine-N-acetylmannosaminuronate-N-acetamido-4,6-dideoxy-D-galactose [cytosol] -> Undecaprenyl-diphospho N-acetylglucosamine-N-acetylmannosaminuronate-N-acetamido-4,6-dideoxy-D-galactose [periplasm]. enterobacterial common antigen transferase (flippase, cytoplasm to periplasm), encoded by ECO103_4372.
- 2 Undecaprenyl-diphospho N-acetylglucosamine-N-acetylmannosaminuronate-N-acetamido-4,6-dideoxy-D-galactose -> (enterobacterial common antigen)x2 undecaprenyl-diphosphate + H+ + Undecaprenyl diphosphate in the periplasm. enterobacterial common antigen polymerase (periplasm), encoded by ECO103_4370 and ECO103_4379.
- (enterobacterial common antigen)x2 undecaprenyl-diphosphate + Undecaprenyl-diphospho N-acetylglucosamine-N-acetylmannosaminuronate-N-acetamido-4,6-dideoxy-D-galactose -> (enterobacterial common antigen)x3 undecaprenyl-diphosphate + H+ + Undecaprenyl diphosphate in the periplasm. enterobacterial common antigen polymerase (periplasm), encoded by ECO103_4370 and ECO103_4379.
- (enterobacterial common antigen)x3 undecaprenyl-diphosphate + Undecaprenyl-diphospho N-acetylglucosamine-N-acetylmannosaminuronate-N-acetamido-4,6-dideoxy-D-galactose -> (enterobacterial common antigen)x4 undecaprenyl-diphosphate + H+ + Undecaprenyl diphosphate in the periplasm. enterobacterial common antigen polymerase (periplasm), encoded by ECO103_4370 and ECO103_4379.
- inner core oligosaccharide lipid A (E coli) + UDPglucose -> glucosyl-inner core oligosaccharide lipid A + H+ + UDP in the cytosol. glucosyltransferase I (LPS core synthesis), encoded by ECO103_4551.
- ATP [cytosol] + H2O [cytosol] + KDO(2)-lipid IV(A) [periplasm] -> ADP [cytosol] + H+ [cytosol] + KDO(2)-lipid IV(A) [extracellular space] + Phosphate [cytosol]. KDO(2)-lipid IV A transport via ABC system (periplasm to extracellular), encoded by ECO103_3947 and ECO103_3948 and ECO103_3946 and ECO103_5057 and ECO103_5058.
- D-Arabinose 5-phosphate + H2O + Phosphoenolpyruvate -> 3-Deoxy-D-manno-octulosonate 8-phosphate + Phosphate in the cytosol. 3-deoxy -D-manno-octulosonic -acid 8-phosphate synthase (EC 2.5.1.55), encoded by ECO103_1317.
- H2O + 3-Deoxy-D-manno-octulosonate 8-phosphate -> 3-Deoxy-D-manno-2-octulosonate + Phosphate in the cytosol. 3-deoxy-manno-octulosonate-8-phosphatase (EC 3.1.3.45), encoded by ECO103_3945.
- CTP + 3-Deoxy-D-manno-2-octulosonate -> CMP-3-deoxy-D-manno-octulosonate + Diphosphate in the cytosol. 3-deoxy-manno-octulosonate cytidylyltransferase (EC 2.7.7.38), encoded by ECO103_0962.
- CMP-3-deoxy-D-manno-octulosonate + 2,3,2'3'-Tetrakis(beta-hydroxymyristoyl)-D-glucosaminyl-1,6-beta-D-glucosamine 1,4'-bisphosphate -> CMP + H+ + KDO-lipid IV(A) in the cytosol. 3-deoxy-D-manno-octulosonic acid transferase (EC 2.4.99.12), encoded by ECO103_4549.
- CMP-3-deoxy-D-manno-octulosonate + KDO-lipid IV(A) -> CMP + H+ + KDO(2)-lipid IV(A) in the cytosol. 3-deoxy-D-manno-octulosonic acid transferase (EC 2.4.99.13), encoded by ECO103_4549.
- Dodecanoyl-ACP (n-C12:0ACP) + KDO(2)-lipid IV(A) -> acyl carrier protein + KDO(2)-lipid IV(A) with laurate in the cytosol. Endotoxin Synthesis (lauroyl transferase) (EC 2.3.1.241), encoded by ECO103_1099.
- (R)-3-Hydroxytetradecanoyl-[acyl-carrier protein] + UDP-N-acetyl-D-glucosamine <-> acyl carrier protein + UDP-3-O-(3-hydroxytetradecanoyl)-N-acetylglucosamine in the cytosol. UDP-N-acetylglucosamine acyltransferase (EC 2.3.1.129), encoded by ECO103_1139 and ECO103_0179.
- H2O + UDP-3-O-(3-hydroxytetradecanoyl)-N-acetylglucosamine -> Acetate + UDP-3-O-(3-hydroxytetradecanoyl)-D-glucosamine in the cytosol. UDP-3-O-acetylglucosamine deacetylase (EC 3.5.1.108), encoded by ECO103_0098.
- (R)-3-Hydroxytetradecanoyl-[acyl-carrier protein] + UDP-3-O-(3-hydroxytetradecanoyl)-D-glucosamine -> acyl carrier protein + H+ + UDP-2,3-bis(3-hydroxytetradecanoyl)glucosamine in the cytosol. UDP-3-O-(3-hydroxymyristoyl)glucosamine acyltransferase (EC 2.3.1.191), encoded by ECO103_0177.
- 2,3-Bis(3-hydroxytetradecanoyl)-beta-D-glucosaminyl 1-phosphate + UDP-2,3-bis(3-hydroxytetradecanoyl)glucosamine -> H+ + Lipid A Disaccharide + UDP in the cytosol. Lipid A disaccaride synthase (EC 2.4.1.182), encoded by ECO103_0180.
- ATP + Lipid A Disaccharide -> ADP + H+ + 2,3,2'3'-Tetrakis(beta-hydroxymyristoyl)-D-glucosaminyl-1,6-beta-D-glucosamine 1,4'-bisphosphate in the cytosol. Tetraacyldisaccharide 4'kinase (EC 2.7.1.130), encoded by ECO103_0958.
- H2O + UDP-2,3-bis(3-hydroxytetradecanoyl)glucosamine -> 2 H+ + 2,3-Bis(3-hydroxytetradecanoyl)-beta-D-glucosaminyl 1-phosphate + UMP in the cytosol. UDP-sugar hydrolase (EC 3.6.1.54), encoded by ECO103_0496.
- KDO(2)-lipid IV(A) with laurate + Myristoyl-ACP (n-C14:0ACP) -> acyl carrier protein + KDO(2)-lipid (A) in the cytosol. Endotoxin Synthesis (myristoyl transferase) (EC 2.3.1.243), encoded by ECO103_2045.
- ADP-L-glycero-D-manno-heptose + KDO(2)-lipid (A) -> ADP + H+ + heptosyl-kdo2-lipidA in the cytosol. heptosyltransferase I (LPS core synthesis) (EC 2.4), encoded by ECO103_4558.
- ADP-L-glycero-D-manno-heptose + heptosyl-kdo2-lipidA -> ADP + H+ + heptosyl-heptosyl-kdo2-lipidA in the cytosol. heptosyltransferase II (LPS core synthesis) (EC 2), encoded by ECO103_4559.
- ATP + heptosyl-heptosyl-kdo2-lipidA -> ADP + H+ + phospho-heptosyl-heptosyl-kdo2-lipidA in the cytosol. LPS heptose kinase I (LPS core synthesis), encoded by ECO103_4552.
- ADP-L-glycero-D-manno-heptose + phospho-heptosyl-heptosyl-kdo2-lipidA -> ADP + H+ + heptosyl-phospho-heptosyl-heptosyl-kdo2-lipidA in the cytosol. heptosyltransferase III (LPS core synthesis), encoded by ECO103_4550.
- ATP [cytosol] + H2O [cytosol] + KDO(2)-lipid (A) [cytosol] -> ADP [cytosol] + H+ [cytosol] + KDO(2)-lipid (A) [periplasm] + Phosphate [cytosol]. lipid A transport via ABC system (periplasm), encoded by ECO103_0957.
- ATP [cytosol] + H2O [cytosol] + KDO(2)-lipid (A) [periplasm] -> ADP [cytosol] + H+ [cytosol] + KDO(2)-lipid (A) [extracellular space] + Phosphate [cytosol]. lipid A transport via ABC system (periplasm to extracellular), encoded by ECO103_3947 and ECO103_3948 and ECO103_3946 and ECO103_5057 and ECO103_5058.
- H+ + Hexadecanoate (n-C16:0) + KDO(2)-lipid (A) -> H2O + hepta-acylated KDO(2)-lipid (A) in the extracellular space. Lipid A:hexadecanoate transferase (n-C16:0) (extracellular membrane), encoded by ECO103_0630.
- KDO(2)-lipid (A) + phosphatidylethanolamine (dihexadec-9enoyl, n-C16:1) -> 1,2-Diacyl-sn-glycerol (dihexadec-9-enoyl, n-C16:1) + phosphoethanolamine KDO(2)-lipid (A) in the periplasm. phosphoethanolamine transferase (c-C16:1), encoded by ECO103_4693.
- ATP [cytosol] + phosphoethanolamine KDO(2)-lipid (A) [periplasm] + H2O [cytosol] -> ADP [cytosol] + phosphoethanolamine KDO(2)-lipid (A) [extracellular space] + H+ [cytosol] + Phosphate [cytosol]. phosphoethanolamine lipid A transport via ABC system (periplasm to extracellular), encoded by ECO103_3947 and ECO103_3948 and ECO103_3946 and ECO103_5057 and ECO103_5058.
- KDO(2)-lipid (A) + phosphatidylethanolamine (dioctadec-11-enoyl, n-C18:1) -> 1,2-Diacyl-sn-glycerol (dioctadec-11-enoyl, n-C18:1) + phosphoethanolamine KDO(2)-lipid (A) in the periplasm. phosphoethanolamine transferase (c-C16:1), encoded by ECO103_4693.
- cis-hexadec-9-enoyl-[acyl-carrier protein] (n-C16:1) + KDO(2)-lipid IV(A) -> acyl carrier protein + KDO(2)-lipid IV(A) with palmitoleoyl in the cytosol. Endotoxin Synthesis (palmitoleoyl ACP), encoded by ECO103_2903.
- KDO(2)-lipid IV(A) with palmitoleoyl + Myristoyl-ACP (n-C14:0ACP) -> acyl carrier protein + cold adapted KDO(2)-lipid (A) in the cytosol. Endotoxin Synthesis (myristoyl transferase), encoded by ECO103_2045.
- ATP [cytosol] + H2O [cytosol] + cold adapted KDO(2)-lipid (A) [cytosol] -> ADP [cytosol] + H+ [cytosol] + cold adapted KDO(2)-lipid (A) [periplasm] + Phosphate [cytosol]. lipid (cold) A transport via ABC system (periplasm), encoded by ECO103_0957.
- ATP [cytosol] + H2O [cytosol] + cold adapted KDO(2)-lipid (A) [periplasm] -> ADP [cytosol] + H+ [cytosol] + cold adapted KDO(2)-lipid (A) [extracellular space] + Phosphate [cytosol]. cold lipid A transport via ABC system (periplasm to extracellular), encoded by ECO103_3947 and ECO103_3948 and ECO103_3946 and ECO103_5057 and ECO103_5058.
- ATP [cytosol] + H2O [cytosol] + (O16 antigen)x4 core oligosaccharide lipid A [periplasm] -> ADP [cytosol] + H+ [cytosol] + (O16 antigen)x4 core oligosaccharide lipid A [extracellular space] + Phosphate [cytosol]. O16 antigen (x4) core oligosaccharide lipid A transport via ABC system (periplasm to extracellular), encoded by ECO103_3947 and ECO103_3948 and ECO103_3946 and ECO103_5057 and ECO103_5058.
- Acetyl-CoA + rhamanosyl-N-acetylglucosamyl-undecaprenyl diphosphate -> O-acetyl-rhamanosyl-N-acetylglucosamyl-undecaprenyl diphosphate + CoA in the cytosol. rhamanosyl-N-acetylglucosamyl-undecaprenyl diphosphate O-acetyltransferase (LPS O16 antigen biosynthesis), encoded by wbbJ.
- galactofuranosyl-glucosyl-O-acetyl-rhamanosyl-N-acetylglucosamyl-undecaprenyl diphosphate + UDPglucose -> H+ + O16 antigen undecaprenyl diphosphate + UDP in the cytosol. glucosyltransferase II (LPS O16 antigen biosynthesis), no gene assigned.
- Sedoheptulose 7-phosphate -> D-Glycero-D-manno-heptose 7-phosphate in the cytosol. sedoheptulose 7-phosphate isomerase (EC 5.3.1.28), encoded by ECO103_0238.
- ATP + D-Glycero-D-manno-heptose 7-phosphate -> ADP + D-Glycero-D-manno-heptose 1,7-bisphosphate + H+ in the cytosol. D-glycero-D-manno-heptose 7-phosphate kinase, encoded by ECO103_3732.
- D-Glycero-D-manno-heptose 1,7-bisphosphate + H2O -> D-Glycero-D-manno-heptose 1-phosphate + Phosphate in the cytosol. D-glycero-D-manno-heptose 1,7-bisphosphate phosphatase, encoded by ECO103_0200.
- ATP + D-Glycero-D-manno-heptose 1-phosphate + H+ -> ADP-D-glycero-D-manno-heptose + Diphosphate in the cytosol. D-glycero-D-manno-hepose 1-phosphate adenyltransferase (EC 2.7.7.70), encoded by ECO103_3732.
- ADP-D-glycero-D-manno-heptose -> ADP-L-glycero-D-manno-heptose in the cytosol. ADP-D-glycero-D-manno-heptose epimerase (EC 5.1.3.20), encoded by ECO103_4560.
- NAD+ + UDP-D-glucuronate -> CO2 + NADH + UDP-4-keto-pyranose in the cytosol. UDP-glucuronate C-4'' decarboxylase (EC 1.1.1.305), encoded by ECO103_2721.
- L-Glutamate + UDP-4-keto-pyranose <-> 2-Oxoglutarate + uridine 5''-diphospho-{beta}-4-deoxy-4-amino-L-arabinose in the cytosol. UDP-4''-ketopentose:UDP-4-amino-4-deoxy-L-arabinose aminotransferase (EC 2.6.1.87), encoded by ECO103_2719.
- 10-Formyltetrahydrofolate + uridine 5''-diphospho-{beta}-4-deoxy-4-amino-L-arabinose -> H+ + 5,6,7,8-Tetrahydrofolate + uridine 5''-diphospho-{beta}-4-deoxy-4-formamido-L-arabinose in the cytosol. UDP-L-Ara4N formyltransferase (EC 2.1.2.13), encoded by ECO103_2721.
- glucosyl-galactosyl-glucosyl-inner core oligosaccharide lipid A + UDPglucose -> glucosyl-glucosyl-galactosyl-glucosyl-inner core oligosaccharide lipid A + H+ + UDP in the cytosol. glucosyltransferase III (LPS core synthesis), encoded by ECO103_4555.
- periplasmic lipid A binding protein + 1' Phosphoethanolamin lipidIVa -> 1' Phosphoethanolamin lipidIVa in the periplasm. phosphoethanolamine lipid IVa transport via vector periplasm to extracellular, encoded by (ECO103_3948 and ECO103_5057 and ECO103_5058) or (ECO103_3948 and ECO103_5057 and ECO103_5058 and ECO103_3946).
- 1' Phosphoethanolamin lipidIVa [periplasm] -> periplasmic lipid A binding protein [periplasm] + 1' Phosphoethanolamin lipidIVa [extracellular space]. phosphoethanolamine lipid IVa transport via vector periplasm to extracellular, encoded by ECO103_0057 and ECO103_0648.